Oxidative Phosphorylation in Escherichia coli (genome 562.51573)
Subsystem of BiGGr 562_51573, a genome-scale metabolic model of Escherichia coli (genome 562.51573). It holds 49 reactions and 92 genes.
The model file names no subsystems; reactions are grouped by the subsystem or pathway that their identifiers have in BiGG, VMH, KEGG or MetaCyc, so a group may be only a fragment of its pathway.

reaction | equation | compartment | EC | gene rule | PMID
glycerol-3-phosphate dehydrogenase (ubiquinone-8) | sn-glycerol 3-phosphate(2-) + ubiquinone-8 -> glycerone phosphate(2-) + ubiquinol-8 | cytosol | - | (JMAGHBGH_02339 and JMAGHBGH_02338 and JMAGHBGH_02337) or JMAGHBGH_01050 | -
gamma-butyrobetainyl-CoA: carnitine CoA transferase | gamma-butyrobetainyl-CoA(3-) + (R)-carnitine <-> (R)-carnitinyl-CoA(3-) + 4-(trimethylammonio)butanoate | cytosol | 2.8.3.21 | JMAGHBGH_00792 | -
crotonobetainyl-CoA: carnitine CoA transferase | (R)-carnitine + (E)-4-(trimethylammonio)but-2-enoyl-CoA(3-) <-> (R)-carnitinyl-CoA(3-) + (E)-4-(trimethylammonio)but-2-enoate | cytosol | 2.8.3.21 | JMAGHBGH_00792 | -
Carnityl-CoA dehydratse | (R)-carnitinyl-CoA(3-) <-> (E)-4-(trimethylammonio)but-2-enoyl-CoA(3-) + H2O | cytosol | 4.2.1.149 | JMAGHBGH_00794 | -
carnitine-CoA racemase | (R)-carnitinyl-CoA(3-) <-> (S)-carnitinyl-CoA(3-) | cytosol | 5.1.1 | JMAGHBGH_00794 | -
Crotonobetaine-CoA Ligase | ATP(4-) + coenzyme A(4-) + (E)-4-(trimethylammonio)but-2-enoate -> ADP(3-) + (E)-4-(trimethylammonio)but-2-enoyl-CoA(3-) + phosphate | cytosol | - | JMAGHBGH_00793 | -
ATP synthase (four protons for one ATP) (periplasm) | ADP(3-) [cytosol] + 4 hydron [periplasm] + phosphate [cytosol] <-> ATP(4-) [cytosol] + H2O [cytosol] + 3 hydron [cytosol] | several | 3.6.3.14 | (JMAGHBGH_03444 and JMAGHBGH_03436 and JMAGHBGH_03438 and JMAGHBGH_03440 and JMAGHBGH_03439 and JMAGHBGH_03437 and JMAGHBGH_03443 and JMAGHBGH_03441 and JMAGHBGH_03442) or (JMAGHBGH_03436 and JMAGHBGH_03438 and JMAGHBGH_03440 and JMAGHBGH_03439 and JMAGHBGH_03437 and JMAGHBGH_03443 and JMAGHBGH_03441 and JMAGHBGH_03442) | -
polyphosphate kinase | ATP(4-) + diphosphate(3-) -> ADP(3-) + triphosphate(4-) | cytosol | - | JMAGHBGH_03075 | -
polyphosphate kinase | ATP(4-) + phosphate -> ADP(3-) + diphosphate(3-) | cytosol | - | JMAGHBGH_03075 | -
D-Carnitine-CoA Ligase | ATP(4-) + coenzyme A(4-) + (S)-carnitine -> ADP(3-) + (S)-carnitinyl-CoA(3-) + phosphate | cytosol | - | JMAGHBGH_00793 | -
Carnitine-CoA Ligase | ATP(4-) + coenzyme A(4-) + (R)-carnitine -> ADP(3-) + (R)-carnitinyl-CoA(3-) + phosphate | cytosol | - | JMAGHBGH_00793 | -
NADH dehydrogenase (demethylmenaquinone-8 & 0 protons) | 2-demethylmenaquinone-8 + hydron + NADH(2-) -> 2-demethylmenaquinol-8 + NAD(1-) | cytosol | - | JMAGHBGH_03713 or JMAGHBGH_03812 or JMAGHBGH_00784 or JMAGHBGH_03419 | -
Trimethylamine N-oxide reductase (demethylmenaquinol 8) | 2-demethylmenaquinol-8 + hydron + trimethylamine N-oxide -> 2-demethylmenaquinone-8 + H2O + trimethylammonium | cytosol | - | JMAGHBGH_03902 and JMAGHBGH_03901 and JMAGHBGH_03903 | -
glycerol-3-phosphate dehydrogenase (demethylmenaquinone-8) | 2-demethylmenaquinone-8 + sn-glycerol 3-phosphate(2-) -> 2-demethylmenaquinol-8 + glycerone phosphate(2-) | cytosol | 1.1.99.5 | JMAGHBGH_02339 and JMAGHBGH_02338 and JMAGHBGH_02337 | -
Dimethyl sulfoxide reductase (Demethylmenaquinol 8) | 2-demethylmenaquinol-8 + dimethyl sulfoxide -> 2-demethylmenaquinone-8 + dimethyl sulfide + H2O | cytosol | - | JMAGHBGH_03902 and JMAGHBGH_03901 and JMAGHBGH_03903 | -
NADPH Quinone Reductase (2-Demethylmenaquinone-8) | 2-demethylmenaquinone-8 + hydron + NADPH(4-) -> 2-demethylmenaquinol-8 + NADP(3-) | cytosol | - | JMAGHBGH_01457 | -
Trimethylamine N-oxide reductase (demethylmenaquinol 8) (periplasm) | 2-demethylmenaquinol-8 [cytosol] + hydron [periplasm] + trimethylamine N-oxide [periplasm] -> 2-demethylmenaquinone-8 [cytosol] + H2O [periplasm] + trimethylammonium [periplasm] | several | - | (JMAGHBGH_03818 and JMAGHBGH_03819) or (JMAGHBGH_02088 and JMAGHBGH_02089) | -
Hydrogenase (Demethylmenaquinone-8: 2 protons) (periplasm) | 2-demethylmenaquinone-8 [cytosol] + dihydrogen [cytosol] + 2 hydron [cytosol] -> 2-demethylmenaquinol-8 [cytosol] + 2 hydron [periplasm] | several | 1.18.99.1 | (JMAGHBGH_03834 and JMAGHBGH_03833 and JMAGHBGH_03835) or (JMAGHBGH_01483 and JMAGHBGH_01480 and JMAGHBGH_01481 and JMAGHBGH_01482) | -
Dimethyl sulfoxide reductase (Demethylmenaquinol 8) (periplasm) | 2-demethylmenaquinol-8 [cytosol] + dimethyl sulfoxide [periplasm] -> 2-demethylmenaquinone-8 [cytosol] + dimethyl sulfide [periplasm] + H2O [periplasm] | several | - | JMAGHBGH_02088 and JMAGHBGH_02089 | -
NADH dehydrogenase (demethylmenaquinone-8 & 3 protons) (periplasm) | 2-demethylmenaquinone-8 [cytosol] + 4 hydron [cytosol] + NADH(2-) [cytosol] -> 2-demethylmenaquinol-8 [cytosol] + 3 hydron [periplasm] + NAD(1-) [cytosol] | several | 1.6.5.3 | JMAGHBGH_02372 and JMAGHBGH_02370 and JMAGHBGH_02377 and JMAGHBGH_02375 and JMAGHBGH_02371 and JMAGHBGH_02381 and JMAGHBGH_02369 and JMAGHBGH_02380 and JMAGHBGH_02376 and JMAGHBGH_02374 and JMAGHBGH_02379 and JMAGHBGH_02373 and JMAGHBGH_02378 | -
NAD(P) transhydrogenase (periplasm) | 2 hydron [periplasm] + NADH(2-) [cytosol] + NADP(3-) [cytosol] -> 2 hydron [cytosol] + NAD(1-) [cytosol] + NADPH(4-) [cytosol] | several | 1.6.1.1 | JMAGHBGH_01822 and JMAGHBGH_01823 | -
NADH dehydrogenase (menaquinone-8 & 0 protons) | hydron + menaquinone-8 + NADH(2-) -> menaquinol-8 + NAD(1-) | cytosol | - | JMAGHBGH_03713 or JMAGHBGH_03419 or JMAGHBGH_00784 or JMAGHBGH_03812 | -
Dimethyl sulfoxide reductase (Menaquinol 8) | dimethyl sulfoxide + menaquinol-8 -> dimethyl sulfide + H2O + menaquinone-8 | cytosol | - | (JMAGHBGH_01790 and JMAGHBGH_01791 and JMAGHBGH_01789 and JMAGHBGH_01788) or (JMAGHBGH_03902 and JMAGHBGH_03901 and JMAGHBGH_03903) | -
glycerol-3-phosphate dehydrogenase (menaquinone-8) | sn-glycerol 3-phosphate(2-) + menaquinone-8 -> glycerone phosphate(2-) + menaquinol-8 | cytosol | - | JMAGHBGH_02339 and JMAGHBGH_02338 and JMAGHBGH_02337 | -
Trimethylamine N-oxide reductase (menaquinol 8) | hydron + menaquinol-8 + trimethylamine N-oxide -> H2O + menaquinone-8 + trimethylammonium | cytosol | - | (JMAGHBGH_03902 and JMAGHBGH_03901 and JMAGHBGH_03903) or (JMAGHBGH_01790 and JMAGHBGH_01791 and JMAGHBGH_01789 and JMAGHBGH_01788) | -
Hydrogenase (menaquinone8: 2 protons) (periplasm) | dihydrogen [cytosol] + 2 hydron [cytosol] + menaquinone-8 [cytosol] -> 2 hydron [periplasm] + menaquinol-8 [cytosol] | several | - | (JMAGHBGH_03834 and JMAGHBGH_03833 and JMAGHBGH_03835) or (JMAGHBGH_01483 and JMAGHBGH_01480 and JMAGHBGH_01481 and JMAGHBGH_01482) | -
Trimethylamine N-oxide reductase (menaquinol 8) (periplasm) | hydron [periplasm] + menaquinol-8 [cytosol] + trimethylamine N-oxide [periplasm] -> H2O [periplasm] + menaquinone-8 [cytosol] + trimethylammonium [periplasm] | several | - | (JMAGHBGH_03818 and JMAGHBGH_03819) or (JMAGHBGH_02088 and JMAGHBGH_02089) | -
L-Lactate dehydrogenase (menaquinone) | (S)-lactate + menaquinone-8 -> menaquinol-8 + pyruvate | cytosol | 1.1.2.3 | (JMAGHBGH_00536 and JMAGHBGH_00538 and JMAGHBGH_00537) or JMAGHBGH_03292 | -
Dimethyl sulfoxide reductase (Menaquinol 8) (periplasm) | dimethyl sulfoxide [periplasm] + menaquinol-8 [cytosol] -> dimethyl sulfide [periplasm] + H2O [periplasm] + menaquinone-8 [cytosol] | several | - | JMAGHBGH_02088 and JMAGHBGH_02089 | -
NADPH Quinone Reductase (Menaquinone-8) | hydron + menaquinone-8 + NADPH(4-) -> menaquinol-8 + NADP(3-) | cytosol | - | JMAGHBGH_01457 | -
cytochrome oxidase bd (menaquinol-8: 2 protons) (periplasm) | 2 hydron [cytosol] + menaquinol-8 [cytosol] + 0.5 dioxygen [cytosol] -> H2O [cytosol] + 2 hydron [periplasm] + menaquinone-8 [cytosol] | several | - | JMAGHBGH_03829 and JMAGHBGH_03828 | -
NADH dehydrogenase (menaquinone-8 & 3 protons) (periplasm) | 4 hydron [cytosol] + menaquinone-8 [cytosol] + NADH(2-) [cytosol] -> 3 hydron [periplasm] + menaquinol-8 [cytosol] + NAD(1-) [cytosol] | several | 1.6.5.3 | JMAGHBGH_02372 and JMAGHBGH_02370 and JMAGHBGH_02377 and JMAGHBGH_02375 and JMAGHBGH_02371 and JMAGHBGH_02381 and JMAGHBGH_02369 and JMAGHBGH_02380 and JMAGHBGH_02376 and JMAGHBGH_02374 and JMAGHBGH_02379 and JMAGHBGH_02373 and JMAGHBGH_02378 | -
quinol monooxygenase (menaquinol 8) | menaquinol-8 + 2 dioxygen -> 2 hydron + menaquinone-8 + 2 superoxide | cytosol | - | JMAGHBGH_01456 | -
nitrite Reductase (NADH) | 5 hydron + 3 NADH(2-) + nitrite -> 2 H2O + 3 NAD(1-) + ammonium | cytosol | 1.7.1.15, 1.7.1.4 | JMAGHBGH_00994 and JMAGHBGH_00993 | -
NAD transhydrogenase | NAD(1-) + NADPH(4-) -> NADH(2-) + NADP(3-) | cytosol | 1.6.1.1, 1.6.1.2, 1.6.1.3 | JMAGHBGH_00218 | -
NADH dehydrogenase (ubiquinone-8 ) | hydron + NADH(2-) + ubiquinone-8 -> NAD(1-) + ubiquinol-8 | cytosol | - | JMAGHBGH_03713 or JMAGHBGH_00784 or JMAGHBGH_03419 or JMAGHBGH_03812 | -
NADH dehydrogenase (ubiquinone-8 & 3 protons) (periplasm) | 4 hydron [cytosol] + NADH(2-) [cytosol] + ubiquinone-8 [cytosol] -> 3 hydron [periplasm] + NAD(1-) [cytosol] + ubiquinol-8 [cytosol] | several | 1.6.5.3 | JMAGHBGH_02372 and JMAGHBGH_02370 and JMAGHBGH_02377 and JMAGHBGH_02375 and JMAGHBGH_02371 and JMAGHBGH_02381 and JMAGHBGH_02369 and JMAGHBGH_02380 and JMAGHBGH_02376 and JMAGHBGH_02374 and JMAGHBGH_02379 and JMAGHBGH_02373 and JMAGHBGH_02378 | -
cytochrome oxidase bd (ubiquinol-8: 2 protons) (periplasm) | 2 hydron [cytosol] + 0.5 dioxygen [cytosol] + ubiquinol-8 [cytosol] -> H2O [cytosol] + 2 hydron [periplasm] + ubiquinone-8 [cytosol] | several | - | (JMAGHBGH_03829 and JMAGHBGH_03828) or (JMAGHBGH_02803 and JMAGHBGH_02802 and JMAGHBGH_02804) | -
NADPH Quinone Reductase (Ubiquinone-8) | hydron + NADPH(4-) + ubiquinone-8 -> NADP(3-) + ubiquinol-8 | cytosol | - | JMAGHBGH_01457 | -
hydrogenase (ubiquinone-8: 2 protons) (periplasm) | dihydrogen [cytosol] + 2 hydron [cytosol] + ubiquinone-8 [cytosol] -> 2 hydron [periplasm] + ubiquinol-8 [cytosol] | several | - | (JMAGHBGH_03834 and JMAGHBGH_03833 and JMAGHBGH_03835) or (JMAGHBGH_01483 and JMAGHBGH_01480 and JMAGHBGH_01481 and JMAGHBGH_01482) or (JMAGHBGH_02654 and JMAGHBGH_02653 and JMAGHBGH_02652 and JMAGHBGH_02656 and JMAGHBGH_02655 and JMAGHBGH_02657) | -
cytochrome oxidase bo3 (ubiquinol-8: 4 protons) (periplasm) | 4 hydron [cytosol] + 0.5 dioxygen [cytosol] + ubiquinol-8 [cytosol] -> H2O [cytosol] + 4 hydron [periplasm] + ubiquinone-8 [cytosol] | several | - | JMAGHBGH_04796 and JMAGHBGH_04797 and JMAGHBGH_04799 and JMAGHBGH_04798 | -
formate dehydrogenase (quinone-8) (periplasm) | formate [periplasm] + 2 hydron [cytosol] + ubiquinone-8 [cytosol] -> CO2 [periplasm] + hydron [periplasm] + ubiquinol-8 [cytosol] | several | - | (JMAGHBGH_00145 and JMAGHBGH_00147 and JMAGHBGH_00144) or (JMAGHBGH_03185 and JMAGHBGH_03188 and JMAGHBGH_03187) | -
Formate Dehydrogenase (menaquinone-8) (periplasm) | formate [periplasm] + 2 hydron [cytosol] + menaquinone-8 [cytosol] -> CO2 [periplasm] + hydron [periplasm] + menaquinol-8 [cytosol] | several | - | (JMAGHBGH_03185 and JMAGHBGH_03188 and JMAGHBGH_03187) or (JMAGHBGH_00145 and JMAGHBGH_00147 and JMAGHBGH_00144) | -
pyruvate oxidase | H2O + pyruvate + ubiquinone-8 -> acetate + CO2 + ubiquinol-8 | cytosol | - | JMAGHBGH_02937 | -
Glucose dehydrogenase (ubiquinone-8 as acceptor) (periplasm) | D-glucopyranose [periplasm] + H2O [periplasm] + ubiquinone-8 [cytosol] -> D-gluconate [periplasm] + hydron [periplasm] + ubiquinol-8 [cytosol] | several | - | JMAGHBGH_04655 or JMAGHBGH_02903 | -
L-Lactate dehydrogenase (ubiquinone) | (S)-lactate + ubiquinone-8 -> pyruvate + ubiquinol-8 | cytosol | 1.1.2.3 | (JMAGHBGH_00538 and JMAGHBGH_00536 and JMAGHBGH_00537) or JMAGHBGH_03292 | -
D-lactate dehydrogenase | (R)-lactate + ubiquinone-8 -> pyruvate + ubiquinol-8 | cytosol | - | JMAGHBGH_02228 | -
quinol monooxygenase (Ubiquinol-8) | 2 dioxygen + ubiquinol-8 -> 2 hydron + 2 superoxide + ubiquinone-8 | cytosol | - | JMAGHBGH_01456 | -
succinate dehydrogenase (irreversible) | ubiquinone-8 + succinate(2-) -> fumarate(2-) + ubiquinol-8 | cytosol | - | JMAGHBGH_02792 and JMAGHBGH_02793 and JMAGHBGH_02794 and JMAGHBGH_02795 | -